Path2Models BMID000000142429: Isoquinoline alkaloid biosynthesis
Organism: Helicobacter pylori (strain v225d)
2 reactions and 1 gene.
The model assigns no subsystems; reactions are grouped by the KEGG pathway of their KEGG reaction, so a group may be only a fragment of its pathway. Arrows are two-way because the pipeline did not curate directions.

1. L-tyrosine:2-oxoglutarate aminotransferase (MNXR32524_i), EC 2.6.1.1, 2.6.1.5, 2.6.1.57, 2.6.1.9
   2-oxoglutarate + L-tyrosine zwitterion <-> 3-(4-hydroxyphenyl)pyruvate + L-glutamate  (intracellular)
   Genes: HPV225_0679

2. L-Tyrosine:oxygen oxidoreductase (deaminating) (MNXR14134_i), EC 1.4.3.2
   H(+) + H2O + dioxygen + L-tyrosine zwitterion <-> H(+) + NH4(+) + 3-(4-hydroxyphenyl)pyruvate + hydrogen peroxide  (intracellular)
   Genes: HPV225_0679